One subsystem of GCF_001421785 (apachecolab/GEM-Generation-Pipeline), a genome-scale metabolic model of an organism or community that the file does not name: 6 reactions and 4 genes.
The model file names no subsystems; reactions are grouped by the subsystem or pathway that their identifiers have in BiGG, VMH, KEGG or MetaCyc, so a group may be only a fragment of its pathway.

1. Acyl-CoA dehydrogenase (butanoyl-CoA), EC 1.3.1.44, 1.3.1.9, 1.3.99.2
   Crotonoyl-CoA + H+ + NADH -> Butanoyl-CoA + NAD+  (cytosol)
   Genes: WP_056421580.1
   KEGG R01171; MetaNetX MNXR95305

2. Acyl-CoA dehydrogenase (hexanoyl-CoA), EC 1.3.1.44
   H+ + Trans-Hex-2-enoyl-CoA + NADH <-> Hexanoyl-CoA (n-C6:0CoA) + NAD+  (cytosol)
   Genes: WP_056421580.1
   MetaNetX MNXR95308

3. Acyl-CoA dehydrogenase (octanoyl-CoA), EC 1.3.99.3
   NAD+ + Octanoyl-CoA (n-C8:0CoA) <-> H+ + NADH + Trans-Oct-2-enoyl-CoA  (cytosol)
   Genes: WP_056421580.1
   MetaNetX MNXR95310

4. Fatty acid  CoA ligase  tetradecanoate
   ATP + CoA + Tetradecanoate (n-C14:0) -> AMP + Diphosphate + Tetradecanoyl-CoA (n-C14:0CoA)  (cytosol)
   Genes: WP_056423230.1 or WP_056426844.1
   MetaNetX MNXR99145

5. Acyl-CoA dehydrogenase (tetradecanoyl-CoA), EC 1.3.99.3
   NAD+ + Tetradecanoyl-CoA (n-C14:0CoA) <-> H+ + NADH + Trans-Tetradec-2-enoyl-CoA  (cytosol)
   Genes: WP_056421580.1
   MetaNetX MNXR95315

6. R hydroxy acyl CoA thioesterase  C40
   (R)-3-Hydroxybutyryl-CoA + H2O -> (R)-3-Hydroxybutanoate + CoA + H+  (cytosol)
   Genes: WP_056424312.1

Subsystem: Fatty Acid Degradation